AGORA2 Campylobacter jejuni subsp jejuni DFVF1099: Propanoate metabolism
Organism: Campylobacter jejuni subsp jejuni DFVF1099
3 reactions and 3 genes.

- ATP + Coenzyme A + Propionate => ADP + hydrogenphosphate + Propanoyl-CoA in the cytosol. Acetate Coenzyme A Ligase (ADP-Forming) (EC 6.2.1.13), encoded by unknown gene and CSQ_RS05180.
- hydrogenphosphate + Propanoyl-CoA => Coenzyme A + Propanoyl phosphate in the cytosol. Phosphate acetyltransferase (EC 2.3.1.8), encoded by CSQ_RS07895.
- ADP + Propanoyl phosphate <=> ATP + Propionate in the cytosol. Propionate kinase (EC 2.7.2.1), encoded by CSQ_RS07900.

Genes: CSQ_RS05180, CSQ_RS07900, CSQ_RS07895